AGORA2 Enterococcus faecalis TX0470: Sphingolipid metabolism
Organism: Enterococcus faecalis TX0470
7 reactions and 12 genes.

- N-Acetyl-D-galactosaminyl-1,4-beta-N-acetylneuraminyl-2,3-alpha-D- galactosyl-1,4-beta-D-glucosylceramide + Water ⇌ N-acetylneuraminate + GA2 in the cytosol. N-Acetyl-D-galactosaminyl-(N-acetylneuraminyl)-D-galactosyl-D-glucosylceramide Hydrolase, encoded by HMPREF9510_RS04625 or HMPREF9510_RS03950 or WP_010826918.1 or HMPREF9510_RS03925 or HMPREF9510_RS12215.
- beta-D-Galactosyl-1,4-beta-D-glucosylceramide + N-acetylneuraminate ⇌ alpha-N-acetylneuraminosyl-(2->3)-beta-D-galactosyl-(1->4)-beta-D-glucosylceramide(1-) + Water in the cytosol. (N-Acetylneuraminyl)-D-galactosyl-D-glucosylceramide hydrolase, encoded by HMPREF9510_RS04625 or HMPREF9510_RS03950 or WP_010826918.1 or HMPREF9510_RS03925 or HMPREF9510_RS12215.
- beta-D-Galactosyl-1,4-beta-D-glucosylceramide + Water ⇌ D-Galactose + D-glucosyl-N-acylsphingosine in the cytosol. beta-D-Galactosyl-1,4-beta-D-glucosylceramide galactohydrolase, encoded by WP_033592932.1 or HMPREF9510_RS15715 or WP_010826951.1.
- beta-D-Galactosyl-1,4-beta-D-glucosylceramide + Water ⇌ beta D-Galactose + D-glucosyl-N-acylsphingosine in the cytosol. beta-D-Galactosyl-1,4-beta-D-glucosylceramide galactohydrolase, encoded by WP_033592932.1 or HMPREF9510_RS15715 or WP_010826951.1.
- Water + sphingomyelin betaine → choline phosphate(1-) + N-acylsphingosine + proton in the cytosol. Sphingomyelin Phosphodiesterase (EC 3.1.4.12), encoded by HMPREF9510_RS09060 or WP_002361119.1 or HMPREF9510_RS13205.
- CMP-2-aminoethylphosphonate + N-acylsphingosine ⇌ CMP + Ceramide ciliatine + 2 proton in the cytosol. CMP-2-aminoethylphosphonate: N-Acylsphingosine 2-aminoethylphosphonate transferase, encoded by WP_002407480.1.
- N-acetylneuraminosyl-D-galactosyl-N-acetyl-D-galactosaminyl-(N-acetylneuraminosyl)-D-galactosyl-D-glucosylceramide dianion + Water → N-acetylneuraminate + ganglioside GM1 in the cytosol. Sialidase, Cytosol (Neu2), encoded by HMPREF9510_RS03950 or WP_010826918.1 or HMPREF9510_RS04625 or HMPREF9510_RS12215 or HMPREF9510_RS03925.

Genes: HMPREF9510_RS04625, HMPREF9510_RS03950, WP_010826918.1, HMPREF9510_RS03925, HMPREF9510_RS12215, WP_002407480.1, WP_033592932.1, HMPREF9510_RS15715, WP_010826951.1, HMPREF9510_RS09060, WP_002361119.1, HMPREF9510_RS13205